AGORA 1.03 Staphylococcus haemolyticus JCSC1435: Unassigned
Organism: Staphylococcus haemolyticus JCSC1435
7 reactions and 7 genes.

reaction | equation | compartment | EC | gene rule | PMID
OAADC: Oxaloacetate Decarboxylase | H+ + Oxaloacetate => CO2 + pyruvate | cytosol | 1.1.1.38, 1.1.1.40, 4.1.1.3 | g.652.peg.1472 | -
r0318i: Propanoate:CoA ligase (AMP-forming) irreversible | ATP + H+ + propionate => Propinol adenylate + Diphosphate | cytosol | - | g.652.peg.886 | -
r0220: Propinol Adenylate:Coa Ligase (AMP-Forming) Ec:6.2.1.17 Ec:6.2.1.1 | Propinol adenylate + CoA <=> AMP + H+ + Propanoyl-CoA | cytosol | - | g.652.peg.886 | -
r0392: D-Glyceraldehyde:NAD+ Oxidoreductase Ec:1.2.1.3 | D-Glyceraldehyde + H2O + NAD+ <=> D-glycerate + 2 H+ + NADH | cytosol | - | g.652.peg.2128 or g.652.peg.271 | -
r0339: ATP:(R)-Glycerate 3-Phosphotransferase Ec:2.7.1.31 | ATP + D-glycerate => 3-Phospho-D-glycerate + ADP + H+ | cytosol | - | g.652.peg.1097 or g.652.peg.2110 | -
r0422: Isocitrate:NADP+ Oxidoreductase (Decarboxylating) Ec:1.1.1.42 | Isocitrate + NADP+ <=> oxalatosuccinate(3-) + H+ + NADPH | cytosol | 1.1.1.42 | g.652.peg.99 | -
r0082: Oxalosuccinate:NADP+ Oxidoreductase (Decarboxylating) Ec:1.1.1.42 | oxalatosuccinate(3-) + H+ => 2-Oxoglutarate + CO2 | cytosol | 1.1.1.42 | g.652.peg.99 | -